One subsystem of 699186.6 (emmamglass/PATHGENN), a genome-scale metabolic model of Enterococcus faecalis R712: 21 reactions and 7 genes.
The model file names no subsystems; reactions are grouped by the subsystem or pathway that their identifiers have in BiGG, VMH, KEGG or MetaCyc, so a group may be only a fragment of its pathway.
The model names genes by KEGG entries, such as btw:BF38_4662. These are probably homologs, not this organism's own genes.

- Chloral hydrate + NADH + H+ ⇌ Trichloroethanol + H2O + NAD in the cytosol. Trichloroethanol:NAD+ oxidoreductase (EC 1.1.1.1), encoded by btw:BF38_4662 or efa:EF1826 or ene:ENT_01630.
- 1,2-Dihydronaphthalene-1,2-diol + NADP → 1,2-Naphthalenediol + NADPH + H+ in the cytosol. 1,2-Dihydronaphthalene-1,2-diol dehydrogenase (EC 1.3.1.20), encoded by pta:HPL003_12505 or pkb:B4V02_20495.
- 2,3-Epoxyaflatoxin B1 + GSH ⇌ Aflatoxin B1exo-8,9-epoxide-GSH in the cytosol. glutathione-S-transferase (EC 2.5.1.18), encoded by sas:SAS0873 or abs:AZOBR_p1130155.
- 2,2-Dichlorooxirane + GSH ⇌ 2-(S-Glutathionyl)acetyl chloride + H+ + Cl- in the cytosol. 1,1-Dichloroethylene-Epoxide:Glutathione S-(Chloroepoxyethyl)Transferase [2-(S-Glutathionyl)Acetyl-Chloride-Forming] (EC 2.5.1.18), encoded by sas:SAS0873 or abs:AZOBR_p1130155.
- TCE + GSH ⇌ DCVG + H+ + Cl- in the cytosol. Trichloroethene:Glutathione S-(1,2-Dichlorovinyl)Transferase (EC 2.5.1.18), encoded by sas:SAS0873 or abs:AZOBR_p1130155.
- GSH + 2-(S-Glutathionyl)acetyl chloride ⇌ 2-(S-Glutathionyl)acetyl glutathione + H+ + Cl- in the cytosol. 2-(S-Glutathionyl)Acetyl-Chloride:Glutathione 2-(S-Glutathionyl)Acetyltransferase (EC 2.5.1.18), encoded by sas:SAS0873 or abs:AZOBR_p1130155.
- Chloroacetyl chloride + GSH ⇌ S-(2-Chloroacetyl)glutathione + H+ + Cl- in the cytosol. Chloroacetyl-Chloride:Glutathione S-Chloroacetyltransferase (EC 2.5.1.18), encoded by sas:SAS0873 or abs:AZOBR_p1130155.
- 1-Nitronaphthalene-5,6-oxide + GSH ⇌ 1-Nitro-5-hydroxy-6-glutathionyl-5,6-dihydronaphthalene in the cytosol. 1-Nitro-5-Hydroxy-6-Glutathionyl-5,6-Dihydronaphthalene Glutathione-Lyase (Epoxide-Forming) (EC 2.5.1.18), encoded by sas:SAS0873 or abs:AZOBR_p1130155.
- 1-Nitronaphthalene-7,8-oxide + GSH ⇌ 1-Nitro-7-hydroxy-8-glutathionyl-7,8-dihydronaphthalene in the cytosol. 1-Nitro-7-Hydroxy-8-Glutathionyl-7,8-Dihydronaphthalene Glutathione-Lyase (Epoxide-Forming) (EC 2.5.1.18), encoded by sas:SAS0873 or abs:AZOBR_p1130155.
- Bromobenzene-2,3-oxide + GSH ⇌ 2,3-Dihydro-2-S-glutathionyl-3-hydroxy bromobenzene in the cytosol. 2,3-Dihydro-2-S-Glutathionyl-3-Hydroxy Bromobenzene Glutathione-Lyase (Epoxide-Forming) (EC 2.5.1.18), encoded by sas:SAS0873 or abs:AZOBR_p1130155.
- Benzo[a]pyrene-cis-7,8-dihydrodiol + GSH ⇌ 7,8-Dihydro-7-hydroxy-8-S-glutathionyl-benzo[a]pyrene + H2O in the cytosol. 7,8-dihydro-7-hydroxy-8-S-glutathionyl-benzo[a]pyrene hydrolase (EC 2.5.1.18), encoded by sas:SAS0873 or abs:AZOBR_p1130155.
- (1S,2R)-Naphthalene epoxide + GSH ⇌ (1S)-Hydroxy-(2S)-glutathionyl-1,2-dihydronaphthalene in the cytosol. (1S)-Hydroxy-(2S)-Glutathionyl-1,2-Dihydronaphthalene Glutathione-Lyase (Epoxide-Forming) (EC 2.5.1.18), encoded by sas:SAS0873 or abs:AZOBR_p1130155.
- 2,2-Dichloroacetaldehyde + GSH ⇌ S-(2,2-Dichloro-1-hydroxy)ethyl glutathione in the cytosol. S-(2,2-Dichloro-1-Hydroxy)Ethyl-Glutathione 2,2-Dichloroacetaldehyde-Lyase (Glutathione-Forming) (EC 2.5.1.18), encoded by sas:SAS0873 or abs:AZOBR_p1130155.
- Benzo[a]pyrene-4,5-oxide + GSH ⇌ 4,5-Dihydro-4-hydroxy-5-S-glutathionyl-benzo[a]pyrene in the cytosol. 4,5-Dihydro-4-Hydroxy-5-S-Glutathionyl-Benzo[A]Pyrene Glutathione-Lyase (Epoxide-Forming) (EC 2.5.1.18), encoded by sas:SAS0873 or abs:AZOBR_p1130155.
- 2-Bromoacetaldehyde + GSH ⇌ HBr + S-(Formylmethyl)glutathione + H+ in the cytosol. 2-Bromoacetaldehyde:Glutathione S-(Formylmethyl)Transferase (EC 2.5.1.18), encoded by sas:SAS0873 or abs:AZOBR_p1130155.
- 1,2-Dibromoethane + GSH ⇌ Glutathione episulfonium ion + H+ + 2 HBr in the cytosol. 1,2-Dibromoethane:Glutathione Ethylenetransferase (EC 2.5.1.18), encoded by sas:SAS0873 or abs:AZOBR_p1130155.
- GSH + (1S,2R)-Naphthalene epoxide ⇌ (1R)-Glutathionyl-(2R)-hydroxy-1,2-dihydronaphthalene in the cytosol. (1R)-Glutathionyl-(2R)-Hydroxy-1,2-Dihydronaphthalene Glutathione-Lyase (Epoxide-Forming) (EC 2.5.1.18), encoded by sas:SAS0873 or abs:AZOBR_p1130155.
- Bromobenzene-3,4-oxide + GSH ⇌ 3,4-Dihydro-3-hydroxy-4-S-glutathionyl bromobenzene in the cytosol. 3,4-Dihydro-3-Hydroxy-4-S-Glutathionyl Bromobenzene Glutathione-Lyase (Epoxide-Forming) (EC 2.5.1.18), encoded by sas:SAS0873 or abs:AZOBR_p1130155.
- GSH + 1-Nitronaphthalene-5,6-oxide ⇌ 1-Nitro-5-glutathionyl-6-hydroxy-5,6-dihydronaphthalene in the cytosol. 1-Nitro-5-Glutathionyl-6-Hydroxy-5,6-Dihydronaphthalene Glutathione-Lyase (Epoxide-Forming) (EC 2.5.1.18), encoded by sas:SAS0873 or abs:AZOBR_p1130155.
- (1R,2S)-Naphthalene epoxide + GSH ⇌ (1R)-Hydroxy-(2R)-glutathionyl-1,2-dihydronaphthalene in the cytosol. (1R)-Hydroxy-(2R)-Glutathionyl-1,2-Dihydronaphthalene Glutathione-Lyase (Epoxide-Forming) (EC 2.5.1.18), encoded by sas:SAS0873 or abs:AZOBR_p1130155.
- GSH + 1-Nitronaphthalene-7,8-oxide ⇌ 1-Nitro-7-glutathionyl-8-hydroxy-7,8-dihydronaphthalene in the cytosol. 1-Nitro-7-Glutathionyl-8-Hydroxy-7,8-Dihydronaphthalene Glutathione-Lyase (Epoxide-Forming) (EC 2.5.1.18), encoded by sas:SAS0873 or abs:AZOBR_p1130155.

Subsystem: Metabolism of xenobiotics by cytochrome P450